A KEGG organism pathway
Organism: Brevundimonas sp. 'scallop' (Prokaryotes > Bacteria > Alphaproteobacteria > Brevundimonas)
Projected from a reference pathway through KEGG orthologs, so not all of it need apply to this organism.

[Interactions and regulation (reference wiring, genes placed by orthology)]
- bla inhibits beta-Lactam antibiotics.
- beta-Lactam antibiotics inhibits E4341_00300 [mrcA]/E4341_10065 [mrcA], mrdA, E4341_13055 [ftsI] and the complex of E4341_07250 [acrB] + E4341_07245 [acrA] + E4341_06555 [tolC].
- beta-Lactam antibiotics indirectly activates E4341_01295 [ampG].
- E4341_01295 [ampG] indirectly activates nagZ.

[Genes]
- E4341_01295: AmpG family muropeptide MFS transporter [K08218]
- nagZ (E4341_05600): beta-N-acetylhexosaminidase [K01207; EC 3.2.1.52]
- bla (E4341_05260): class A beta-lactamase [K17836; EC 3.5.2.6]
- E4341_07245: efflux RND transporter periplasmic adaptor subunit [K03585]
- E4341_07250: efflux RND transporter permease subunit [K18138]
- E4341_03265: HAMP domain-containing histidine kinase [K18143; EC 2.7.13.3]
- E4341_03270: response regulator transcription factor [K18144]
- E4341_06555: type I secretion protein TolC [K12340]
- E4341_00300: PBP1A family penicillin-binding protein [K05366; EC 2.4.99.28, 3.4.16.4]
- E4341_10065: penicillin-binding protein 1A [K05366; EC 2.4.99.28, 3.4.16.4]
- mrdA (E4341_09845): penicillin-binding protein 2 [K05515; EC 3.4.16.4]
- E4341_13055: penicillin-binding protein 2 [K03587; EC 3.4.16.4]

The pathway described above: beta-Lactam resistance - Brevundimonas sp. 'scallop'
KEGG pathway bres01501
Class: Human Diseases > Drug resistance: antimicrobial
